Pentose and glucuronate interconversions in Lactobacillus delbrueckii subsp. lactis DSM 20072
Subsystem of Lactobacillus delbrueckii subsp. lactis DSM 20072 (Tjmoutinho/Lactobacillus), a genome-scale metabolic model of Lactobacillus delbrueckii subsp. lactis DSM 20072. It holds 7 reactions and 7 genes.
The model file names no subsystems; reactions are grouped by the subsystem or pathway that their identifiers have in BiGG, VMH, KEGG or MetaCyc, so a group may be only a fragment of its pathway.

reaction | equation | compartment | EC | gene rule | PMID
rxn01044_c: D-xylose aldose-ketose-isomerase | Xylose ⇌ D-Lyxulose | cytosol | 5.3.1.5 | 888027_._3_._peg_._1604 | -
rxn00213_c: UTP:alpha-D-glucose-1-phosphate uridylyltransferase | UTP + Glucose-1-phosphate ⇌ PPi + UDP-glucose | cytosol | 2.7.7.9 | 888027_._3_._peg_._1488 | -
rxn05122_c: rxn05122 | H2O + Digalacturonate ⇌ 2 D-Galacturonate | cytosol | 3.2.1.67 | 888027_._3_._peg_._857 | -
rxn02321_c: L-ribulose-5-phosphate 3-epimerase | L-ribulose-5-phosphate ⇌ L-Xylulose 5-phosphate | cytosol | 5.-.-.-, 5.1.3.1, 5.1.3.22 | 888027_._3_._peg_._642 | -
rxn01291_c: L-Arabitol:NADP+ 1-oxidoreductase | NADP + L-Lyxitol ⇌ NADPH + H+ + L-Arabinose | cytosol | 1.1.1.21 | 888027_._3_._peg_._942 | -
rxn01292_c: L-Arabinose aldose-ketose-isomerase | L-Arabinose ⇌ L-Ribulose | cytosol | 5.3.1.4 | 888027_._3_._peg_._974 | -
rxn01308_c: L-xylulose 1-phosphate glycolaldehyde-lyase (glycerone-phosphate-forming) | L-Xylulose 1-phosphate ⇌ Glycerone-phosphate + Glycolaldehyde | cytosol | 4.1.2.19 | 888027_._3_._peg_._1468 | -

Genes: 888027_._3_._peg_._974, 888027_._3_._peg_._1604, 888027_._3_._peg_._1488, 888027_._3_._peg_._857, 888027_._3_._peg_._642, 888027_._3_._peg_._942, 888027_._3_._peg_._1468